One subsystem of blankName (saracardoso/Metabolic_Models), a genome-scale metabolic model of Homo sapiens: 29 reactions and 61 genes.

reaction | equation | compartment | EC | gene rule | PMID
MAR02439 | linoleate + O2 -> 11-HpODE | cytosol | 1.13.11.45 | - | 11686005
MAR02440 | linoleate + O2 -> 13(S)-HPODE | cytosol | 1.13.11.12, 1.13.11.33 | ALOX15 or ALOX15B | -
MAR02441 | 13(S)-HPODE + H+ + NADPH -> 13(S)-HODE + H2O + NADP+ | cytosol | 1.11.1.9 | GPX7 or PRDX6 or GPX8 or GPX4 or GPX2 or GPX6 or GPX3 or GPX5 or GPX1 | -
MAR02442 | 13(S)-HPODE + H2O <-> 4-hydroperoxy-2-nonenal + nonanoic acid | cytosol | - | - | 11408659, 11686005
MAR02453 | 4-hydroperoxy-2-nonenal <-> 4-oxo-2-nonenal + H2O | cytosol | - | - | 11408659, 11686005
MAR02451 | 1-hydroperoxy-8-carboxyoctyl-3,4-epoxynon-(2E)-enyl-ether <-> 4-oxo-2-nonenal + azelaic acid + 3 H+ | cytosol | - | - | 11686005, 11408659
MAR02452 | 1-hydroperoxy-8-carboxyoctyl-3,4-epoxynon-(2E)-enyl-ether <-> 3,4-epoxynonanal + azelaic acid + H+ | cytosol | - | - | 11686005, 11408659
MAR02454 | 3,4-epoxynonanal <-> 4-hydroxy-2-nonenal | cytosol | - | - | 11686005, 11408659
MAR02443 | 13(S)-HPODE + ferricytochrome C + H+ <-> 13-oxy-radical-octadecadienoate + ferrocytochrome C + H2O | cytosol | - | - | -
MAR02445 | 12,13-epoxylinoleic acid-radical <-> 13-oxy-radical-octadecadienoate | cytosol | - | - | 11742529
MAR02447 | 12,13-epoxy-9-alkoxy-(10E)-octadecenoate + ferricytochrome C + H2O <-> 12,13-epoxy-9-hydroperoxy-(10E)-octadecenoate + ferrocytochrome C + H+ | cytosol | - | - | -
MAR02446 | 12,13-epoxy-9-hydroperoxy-(10E)-octadecenoate + monodehydroascorbate <-> 12,13-epoxylinoleic acid-radical + ascorbate + O2 | cytosol | - | - | 11742529
MAR02455 | H+ + linoleate + NADPH + O2 -> 9(10)-EpOME + H2O + NADP+ | cytosol | 1.14.14.1 | CYP3A43 or CYP2D6 or CYP3A5 or CYP2C18 or CYP2E1 or CYP2J2 or CYP19A1 or CYP1B1 or CYP2C9 or CYP2C8 or CYP1A1 or CYP1A2 or CYP4B1 or CYP2U1 or CYP3A4 or CYP3A7 or CYP2C19 or CYP2S1 or CYP4F11 or CYP4Z1 or CYP4F12 or CYP4X1 or CYP4F8 or CYP2B6 or CYP2F1 or CYP2A13 or CYP2A7 or CYP2A6 | -
MAR02459 | 9(10)-EpOME + H2O <-> 9,10-hydroxyoctadec-12(Z)-enoate | cytosol | 3.3.2.9, 3.3.2.10 | EPHX2 or EPHX1 | 10933884
MAR02463 | 10-hydroxy-octadec-(12Z)-enoate-9-beta-D-glucuronide + H+ + UDP <-> 9,10-hydroxyoctadec-12(Z)-enoate + UDP-glucuronate | cytosol | 2.4.1.17 | UGT2B10 or UGT2A3 or UGT2B28 or UGT3A1 or UGT2B4 or UGT1A6 or UGT3A2 or UGT2B7 or UGT2A1 or UGT2B15 or UGT2B17 or UGT2B11 or UGT1A5 or UGT1A9 or UGT1A1 or UGT1A8 or UGT1A10 or UGT1A3 or UGT1A7 or UGT1A4 | 10933884
MAR02467 | 12,13-hydroxyoctadec-9(z)-enoate + UDP-glucuronate <-> 12-hydroxy-13-O-D-glucuronoside-octadec-(9Z)-enoate + H+ + UDP | cytosol | 2.4.1.17 | UGT2B10 or UGT2A3 or UGT2B28 or UGT3A1 or UGT2B4 or UGT1A6 or UGT3A2 or UGT2B7 or UGT2A1 or UGT2B15 or UGT2B17 or UGT2B11 or UGT1A5 or UGT1A9 or UGT1A1 or UGT1A8 or UGT1A10 or UGT1A3 or UGT1A7 or UGT1A4 | 10933884
MAR02469 | 12,13-hydroxyoctadec-9(z)-enoate + UDP-glucuronate <-> 12-O-D-glucuronoside-13-hydroxyoctadec-(9Z)-enoate + H+ + UDP | cytosol | 2.4.1.17 | UGT2B10 or UGT2A3 or UGT2B28 or UGT3A1 or UGT2B4 or UGT1A6 or UGT3A2 or UGT2B7 or UGT2A1 or UGT2B15 or UGT2B17 or UGT2B11 or UGT1A5 or UGT1A9 or UGT1A1 or UGT1A8 or UGT1A10 or UGT1A3 or UGT1A7 or UGT1A4 | 10933884
MAR02456 | H+ + linoleate + NADPH + O2 -> 9(10)-EpOME + H2O + NADP+ | endoplasmic reticulum | 1.14.14.1 | CYP3A43 or CYP2D6 or CYP3A5 or CYP2C18 or CYP2E1 or CYP2J2 or CYP19A1 or CYP1B1 or CYP2C9 or CYP2C8 or CYP1A1 or CYP1A2 or CYP4B1 or CYP2U1 or CYP3A4 or CYP3A7 or CYP2C19 or CYP2S1 or CYP4F11 or CYP4Z1 or CYP4F12 or CYP4X1 or CYP4F8 or CYP2B6 or CYP2F1 or CYP2A13 or CYP2A7 or CYP2A6 | -
MAR02460 | 9(10)-EpOME + H2O <-> 9,10-hydroxyoctadec-12(Z)-enoate | endoplasmic reticulum | 3.3.2.9, 3.3.2.10 | EPHX2 or EPHX1 | 10933884
MAR02464 | 9,10-hydroxyoctadec-12(Z)-enoate + UDP-glucuronate -> 10-hydroxy-octadec-(12Z)-enoate-9-beta-D-glucuronide + H+ + UDP | endoplasmic reticulum | 2.4.1.17 | UGT2B10 or UGT2A3 or UGT2B28 or UGT3A1 or UGT2B4 or UGT1A6 or UGT3A2 or UGT2B7 or UGT2A1 or UGT2B15 or UGT2B17 or UGT2B11 or UGT1A5 or UGT1A9 or UGT1A1 or UGT1A8 or UGT1A10 or UGT1A3 or UGT1A7 or UGT1A4 | 10933884
MAR02457 | H+ + linoleate + NADPH + O2 -> 12(13)-EpOME + H2O + NADP+ | cytosol | 1.14.14.1 | CYP3A43 or CYP2D6 or CYP3A5 or CYP2C18 or CYP2E1 or CYP2J2 or CYP19A1 or CYP1B1 or CYP2C9 or CYP2C8 or CYP1A1 or CYP1A2 or CYP4B1 or CYP2U1 or CYP3A4 or CYP3A7 or CYP2C19 or CYP2S1 or CYP4F11 or CYP4Z1 or CYP4F12 or CYP4X1 or CYP4F8 or CYP2B6 or CYP2F1 or CYP2A13 or CYP2A7 or CYP2A6 | -
MAR02465 | 12(13)-EpOME + H2O <-> 12,13-hydroxyoctadec-9(z)-enoate | cytosol | 3.3.2.9, 3.3.2.10 | EPHX2 or EPHX1 | 10933884
MAR02458 | H+ + linoleate + NADPH + O2 -> 12(13)-EpOME + H2O + NADP+ | endoplasmic reticulum | 1.14.14.1 | CYP3A43 or CYP2D6 or CYP3A5 or CYP2C18 or CYP2E1 or CYP2J2 or CYP19A1 or CYP1B1 or CYP2C9 or CYP2C8 or CYP1A1 or CYP1A2 or CYP4B1 or CYP2U1 or CYP3A4 or CYP3A7 or CYP2C19 or CYP2S1 or CYP4F11 or CYP4Z1 or CYP4F12 or CYP4X1 or CYP4F8 or CYP2B6 or CYP2F1 or CYP2A13 or CYP2A7 or CYP2A6 | -
MAR02466 | 12(13)-EpOME + H2O <-> 12,13-hydroxyoctadec-9(z)-enoate | endoplasmic reticulum | 3.3.2.9, 3.3.2.10 | EPHX2 or EPHX1 | 10933884
MAR02468 | 12,13-hydroxyoctadec-9(z)-enoate + UDP-glucuronate -> 12-hydroxy-13-O-D-glucuronoside-octadec-(9Z)-enoate + H+ + UDP | endoplasmic reticulum | 2.4.1.17 | UGT2B10 or UGT2A3 or UGT2B28 or UGT3A1 or UGT2B4 or UGT1A6 or UGT3A2 or UGT2B7 or UGT2A1 or UGT2B15 or UGT2B17 or UGT2B11 or UGT1A5 or UGT1A9 or UGT1A1 or UGT1A8 or UGT1A10 or UGT1A3 or UGT1A7 or UGT1A4 | 10933884
MAR02470 | 12,13-hydroxyoctadec-9(z)-enoate + UDP-glucuronate -> 12-O-D-glucuronoside-13-hydroxyoctadec-(9Z)-enoate + H+ + UDP | endoplasmic reticulum | 2.4.1.17 | UGT2B10 or UGT2A3 or UGT2B28 or UGT3A1 or UGT2B4 or UGT1A6 or UGT3A2 or UGT2B7 or UGT2A1 or UGT2B15 or UGT2B17 or UGT2B11 or UGT1A5 or UGT1A9 or UGT1A1 or UGT1A8 or UGT1A10 or UGT1A3 or UGT1A7 or UGT1A4 | 10933884
MAR02449 | 12,13-epoxy-9-alkoxy-(10E)-octadecenoate + H2O -> 9,10-12,13-diepoxy-octadecanoate + hydroxide | cytosol | - | - | 11686005, 11408659
MAR02450 | 9,10-12,13-diepoxy-octadecanoate + O2 -> 1-hydroperoxy-8-carboxyoctyl-3,4-epoxynon-(2E)-enyl-ether | cytosol | - | - | 11686005, 11408659
RE3410C | 9,10-12,13-diepoxy-octadecanoate -> 12,13-epoxy-9-alkoxy-(10E)-octadecenoate + H+ | cytosol | 4.2.1.17 | - | 11408659, 11686005 Closed in the default model.

Genes: ALOX15, ALOX15B, GPX7, PRDX6, GPX8, GPX4, GPX2, GPX6, GPX3, GPX5, GPX1, CYP3A43, CYP2D6, CYP3A5, CYP2C18, CYP2E1, CYP2J2, CYP19A1, CYP1B1, CYP2C9, CYP2C8, CYP1A1, CYP1A2, CYP4B1, CYP2U1, CYP3A4, CYP3A7, CYP2C19, CYP2S1, CYP4F11, CYP4Z1, CYP4F12, CYP4X1, CYP4F8, CYP2B6, CYP2F1, CYP2A13, CYP2A7, CYP2A6, EPHX2, EPHX1, UGT2B10, UGT2A3, UGT2B28, UGT3A1, UGT2B4, UGT1A6, UGT3A2, UGT2B7, UGT2A1, UGT2B15, UGT2B17, UGT2B11, UGT1A5, UGT1A9, UGT1A1, UGT1A8, UGT1A10, UGT1A3, UGT1A7, UGT1A4

Subsystem: Linoleate metabolism